Protein unc-13 homolog A (gene UNC13A, UniProt Q9UPW8, HMDBP08094, locus 19p13.11); also called Munc13-1 (part 2 of 2)

Organism: Homo sapiens

Associated metabolites:
DG(22:0/20:5(5Z,8Z,11Z,14Z,17Z)/0:0); DG(22:0/22:0/0:0); DG(22:0/22:1(13Z)/0:0); DG(22:0/22:2(13Z,16Z)/0:0); DG(22:0/22:4(7Z,10Z,13Z,16Z)/0:0); DG(22:0/22:5(4Z,7Z,10Z,13Z,16Z)/0:0); DG(22:0/22:5(7Z,10Z,13Z,16Z,19Z)/0:0); DG(22:0/22:6(4Z,7Z,10Z,13Z,16Z,19Z)/0:0); DG(22:0/24:0/0:0); DG(22:0/24:1(15Z)/0:0); DG(22:1(13Z)/14:0/0:0); DG(22:1(13Z)/14:1(9Z)/0:0); DG(22:1(13Z)/15:0/0:0); DG(22:1(13Z)/16:0/0:0); DG(22:1(13Z)/16:1(9Z)/0:0); DG(22:1(13Z)/18:0/0:0); DG(22:1(13Z)/18:1(11Z)/0:0); DG(22:1(13Z)/18:1(9Z)/0:0); DG(22:1(13Z)/18:2(9Z,12Z)/0:0); DG(22:1(13Z)/18:3(6Z,9Z,12Z)/0:0); DG(22:1(13Z)/18:3(9Z,12Z,15Z)/0:0); DG(22:1(13Z)/18:4(6Z,9Z,12Z,15Z)/0:0); DG(22:1(13Z)/20:0/0:0); DG(22:1(13Z)/20:1(11Z)/0:0); DG(22:1(13Z)/20:2(11Z,14Z)/0:0); DG(22:1(13Z)/20:3(5Z,8Z,11Z)/0:0); DG(22:1(13Z)/20:3(8Z,11Z,14Z)/0:0); DG(22:1(13Z)/20:4(5Z,8Z,11Z,14Z)/0:0); DG(22:1(13Z)/20:4(8Z,11Z,14Z,17Z)/0:0); DG(22:1(13Z)/20:5(5Z,8Z,11Z,14Z,17Z)/0:0); DG(22:1(13Z)/22:0/0:0); DG(22:1(13Z)/22:1(13Z)/0:0); DG(22:1(13Z)/22:2(13Z,16Z)/0:0); DG(22:1(13Z)/22:4(7Z,10Z,13Z,16Z)/0:0); DG(22:1(13Z)/22:5(4Z,7Z,10Z,13Z,16Z)/0:0); DG(22:1(13Z)/22:5(7Z,10Z,13Z,16Z,19Z)/0:0); DG(22:1(13Z)/22:6(4Z,7Z,10Z,13Z,16Z,19Z)/0:0); DG(22:1(13Z)/24:0/0:0); DG(22:1(13Z)/24:1(15Z)/0:0); DG(22:2(13Z,16Z)/14:0/0:0); DG(22:2(13Z,16Z)/14:1(9Z)/0:0); DG(22:2(13Z,16Z)/15:0/0:0); DG(22:2(13Z,16Z)/16:0/0:0); DG(22:2(13Z,16Z)/16:1(9Z)/0:0); DG(22:2(13Z,16Z)/18:0/0:0); DG(22:2(13Z,16Z)/18:1(11Z)/0:0); DG(22:2(13Z,16Z)/18:1(9Z)/0:0); DG(22:2(13Z,16Z)/18:2(9Z,12Z)/0:0); DG(22:2(13Z,16Z)/18:3(6Z,9Z,12Z)/0:0); DG(22:2(13Z,16Z)/18:3(9Z,12Z,15Z)/0:0); DG(22:2(13Z,16Z)/18:4(6Z,9Z,12Z,15Z)/0:0); DG(22:2(13Z,16Z)/20:0/0:0); DG(22:2(13Z,16Z)/20:1(11Z)/0:0); DG(22:2(13Z,16Z)/20:2(11Z,14Z)/0:0); DG(22:2(13Z,16Z)/20:3(5Z,8Z,11Z)/0:0); DG(22:2(13Z,16Z)/20:3(8Z,11Z,14Z)/0:0); DG(22:2(13Z,16Z)/20:4(5Z,8Z,11Z,14Z)/0:0); DG(22:2(13Z,16Z)/20:4(8Z,11Z,14Z,17Z)/0:0); DG(22:2(13Z,16Z)/20:5(5Z,8Z,11Z,14Z,17Z)/0:0); DG(22:2(13Z,16Z)/22:0/0:0); DG(22:2(13Z,16Z)/22:1(13Z)/0:0); DG(22:2(13Z,16Z)/22:2(13Z,16Z)/0:0); DG(22:2(13Z,16Z)/22:4(7Z,10Z,13Z,16Z)/0:0); DG(22:2(13Z,16Z)/22:5(4Z,7Z,10Z,13Z,16Z)/0:0); DG(22:2(13Z,16Z)/22:5(7Z,10Z,13Z,16Z,19Z)/0:0); DG(22:2(13Z,16Z)/22:6(4Z,7Z,10Z,13Z,16Z,19Z)/0:0); DG(22:2(13Z,16Z)/24:0/0:0); DG(22:2(13Z,16Z)/24:1(15Z)/0:0); DG(22:4(7Z,10Z,13Z,16Z)/14:0/0:0); DG(22:4(7Z,10Z,13Z,16Z)/14:1(9Z)/0:0); DG(22:4(7Z,10Z,13Z,16Z)/15:0/0:0); DG(22:4(7Z,10Z,13Z,16Z)/16:0/0:0); DG(22:4(7Z,10Z,13Z,16Z)/16:1(9Z)/0:0); DG(22:4(7Z,10Z,13Z,16Z)/18:0/0:0); DG(22:4(7Z,10Z,13Z,16Z)/18:1(11Z)/0:0); DG(22:4(7Z,10Z,13Z,16Z)/18:1(9Z)/0:0); DG(22:4(7Z,10Z,13Z,16Z)/18:2(9Z,12Z)/0:0); DG(22:4(7Z,10Z,13Z,16Z)/18:3(6Z,9Z,12Z)/0:0); DG(22:4(7Z,10Z,13Z,16Z)/18:3(9Z,12Z,15Z)/0:0); DG(22:4(7Z,10Z,13Z,16Z)/18:4(6Z,9Z,12Z,15Z)/0:0); DG(22:4(7Z,10Z,13Z,16Z)/20:0/0:0); DG(22:4(7Z,10Z,13Z,16Z)/20:1(11Z)/0:0); DG(22:4(7Z,10Z,13Z,16Z)/20:2(11Z,14Z)/0:0); DG(22:4(7Z,10Z,13Z,16Z)/20:3(5Z,8Z,11Z)/0:0); DG(22:4(7Z,10Z,13Z,16Z)/20:3(8Z,11Z,14Z)/0:0); DG(22:4(7Z,10Z,13Z,16Z)/20:4(5Z,8Z,11Z,14Z)/0:0); DG(22:4(7Z,10Z,13Z,16Z)/20:4(8Z,11Z,14Z,17Z)/0:0); DG(22:4(7Z,10Z,13Z,16Z)/20:5(5Z,8Z,11Z,14Z,17Z)/0:0); DG(22:4(7Z,10Z,13Z,16Z)/22:0/0:0); DG(22:4(7Z,10Z,13Z,16Z)/22:1(13Z)/0:0); DG(22:4(7Z,10Z,13Z,16Z)/22:2(13Z,16Z)/0:0); DG(22:4(7Z,10Z,13Z,16Z)/22:4(7Z,10Z,13Z,16Z)/0:0); DG(22:4(7Z,10Z,13Z,16Z)/22:5(4Z,7Z,10Z,13Z,16Z)/0:0); DG(22:4(7Z,10Z,13Z,16Z)/22:5(7Z,10Z,13Z,16Z,19Z)/0:0); DG(22:4(7Z,10Z,13Z,16Z)/22:6(4Z,7Z,10Z,13Z,16Z,19Z)/0:0); DG(22:4(7Z,10Z,13Z,16Z)/24:0/0:0); DG(22:4(7Z,10Z,13Z,16Z)/24:1(15Z)/0:0); DG(22:5(4Z,7Z,10Z,13Z,16Z)/14:0/0:0); DG(22:5(4Z,7Z,10Z,13Z,16Z)/14:1(9Z)/0:0); DG(22:5(4Z,7Z,10Z,13Z,16Z)/15:0/0:0); DG(22:5(4Z,7Z,10Z,13Z,16Z)/16:0/0:0); DG(22:5(4Z,7Z,10Z,13Z,16Z)/16:1(9Z)/0:0); DG(22:5(4Z,7Z,10Z,13Z,16Z)/18:0/0:0); DG(22:5(4Z,7Z,10Z,13Z,16Z)/18:1(11Z)/0:0); DG(22:5(4Z,7Z,10Z,13Z,16Z)/18:1(9Z)/0:0); DG(22:5(4Z,7Z,10Z,13Z,16Z)/18:2(9Z,12Z)/0:0); DG(22:5(4Z,7Z,10Z,13Z,16Z)/18:3(6Z,9Z,12Z)/0:0); DG(22:5(4Z,7Z,10Z,13Z,16Z)/18:3(9Z,12Z,15Z)/0:0); DG(22:5(4Z,7Z,10Z,13Z,16Z)/18:4(6Z,9Z,12Z,15Z)/0:0); DG(22:5(4Z,7Z,10Z,13Z,16Z)/20:0/0:0); DG(22:5(4Z,7Z,10Z,13Z,16Z)/20:1(11Z)/0:0); DG(22:5(4Z,7Z,10Z,13Z,16Z)/20:2(11Z,14Z)/0:0); DG(22:5(4Z,7Z,10Z,13Z,16Z)/20:3(5Z,8Z,11Z)/0:0); DG(22:5(4Z,7Z,10Z,13Z,16Z)/20:3(8Z,11Z,14Z)/0:0); DG(22:5(4Z,7Z,10Z,13Z,16Z)/20:4(5Z,8Z,11Z,14Z)/0:0); DG(22:5(4Z,7Z,10Z,13Z,16Z)/20:4(8Z,11Z,14Z,17Z)/0:0); DG(22:5(4Z,7Z,10Z,13Z,16Z)/20:5(5Z,8Z,11Z,14Z,17Z)/0:0); DG(22:5(4Z,7Z,10Z,13Z,16Z)/22:0/0:0); DG(22:5(4Z,7Z,10Z,13Z,16Z)/22:1(13Z)/0:0); DG(22:5(4Z,7Z,10Z,13Z,16Z)/22:2(13Z,16Z)/0:0); DG(22:5(4Z,7Z,10Z,13Z,16Z)/22:4(7Z,10Z,13Z,16Z)/0:0); DG(22:5(4Z,7Z,10Z,13Z,16Z)/22:5(4Z,7Z,10Z,13Z,16Z)/0:0); DG(22:5(4Z,7Z,10Z,13Z,16Z)/22:5(7Z,10Z,13Z,16Z,19Z)/0:0); DG(22:5(4Z,7Z,10Z,13Z,16Z)/22:6(4Z,7Z,10Z,13Z,16Z,19Z)/0:0); DG(22:5(4Z,7Z,10Z,13Z,16Z)/24:0/0:0); DG(22:5(4Z,7Z,10Z,13Z,16Z)/24:1(15Z)/0:0); DG(22:5(7Z,10Z,13Z,16Z,19Z)/14:0/0:0); DG(22:5(7Z,10Z,13Z,16Z,19Z)/14:1(9Z)/0:0); DG(22:5(7Z,10Z,13Z,16Z,19Z)/15:0/0:0); DG(22:5(7Z,10Z,13Z,16Z,19Z)/16:0/0:0); DG(22:5(7Z,10Z,13Z,16Z,19Z)/16:1(9Z)/0:0); DG(22:5(7Z,10Z,13Z,16Z,19Z)/18:0/0:0); DG(22:5(7Z,10Z,13Z,16Z,19Z)/18:1(11Z)/0:0); DG(22:5(7Z,10Z,13Z,16Z,19Z)/18:1(9Z)/0:0); DG(22:5(7Z,10Z,13Z,16Z,19Z)/18:2(9Z,12Z)/0:0); DG(22:5(7Z,10Z,13Z,16Z,19Z)/18:3(6Z,9Z,12Z)/0:0); DG(22:5(7Z,10Z,13Z,16Z,19Z)/18:3(9Z,12Z,15Z)/0:0); DG(22:5(7Z,10Z,13Z,16Z,19Z)/18:4(6Z,9Z,12Z,15Z)/0:0); DG(22:5(7Z,10Z,13Z,16Z,19Z)/20:0/0:0); DG(22:5(7Z,10Z,13Z,16Z,19Z)/20:1(11Z)/0:0); DG(22:5(7Z,10Z,13Z,16Z,19Z)/20:2(11Z,14Z)/0:0); DG(22:5(7Z,10Z,13Z,16Z,19Z)/20:3(5Z,8Z,11Z)/0:0); DG(22:5(7Z,10Z,13Z,16Z,19Z)/20:3(8Z,11Z,14Z)/0:0); DG(22:5(7Z,10Z,13Z,16Z,19Z)/20:4(5Z,8Z,11Z,14Z)/0:0); DG(22:5(7Z,10Z,13Z,16Z,19Z)/20:4(8Z,11Z,14Z,17Z)/0:0); DG(22:5(7Z,10Z,13Z,16Z,19Z)/20:5(5Z,8Z,11Z,14Z,17Z)/0:0); DG(22:5(7Z,10Z,13Z,16Z,19Z)/22:0/0:0); DG(22:5(7Z,10Z,13Z,16Z,19Z)/22:1(13Z)/0:0); DG(22:5(7Z,10Z,13Z,16Z,19Z)/22:2(13Z,16Z)/0:0); DG(22:5(7Z,10Z,13Z,16Z,19Z)/22:4(7Z,10Z,13Z,16Z)/0:0); DG(22:5(7Z,10Z,13Z,16Z,19Z)/22:5(4Z,7Z,10Z,13Z,16Z)/0:0); DG(22:5(7Z,10Z,13Z,16Z,19Z)/22:5(7Z,10Z,13Z,16Z,19Z)/0:0); DG(22:5(7Z,10Z,13Z,16Z,19Z)/22:6(4Z,7Z,10Z,13Z,16Z,19Z)/0:0); DG(22:5(7Z,10Z,13Z,16Z,19Z)/24:0/0:0); DG(22:5(7Z,10Z,13Z,16Z,19Z)/24:1(15Z)/0:0); DG(22:6(4Z,7Z,10Z,13Z,16Z,19Z)/14:0/0:0); DG(22:6(4Z,7Z,10Z,13Z,16Z,19Z)/14:1(9Z)/0:0); DG(22:6(4Z,7Z,10Z,13Z,16Z,19Z)/15:0/0:0); DG(22:6(4Z,7Z,10Z,13Z,16Z,19Z)/16:0/0:0); DG(22:6(4Z,7Z,10Z,13Z,16Z,19Z)/16:1(9Z)/0:0); DG(22:6(4Z,7Z,10Z,13Z,16Z,19Z)/18:0/0:0); DG(22:6(4Z,7Z,10Z,13Z,16Z,19Z)/18:1(11Z)/0:0); DG(22:6(4Z,7Z,10Z,13Z,16Z,19Z)/18:1(9Z)/0:0); DG(22:6(4Z,7Z,10Z,13Z,16Z,19Z)/18:2(9Z,12Z)/0:0); DG(22:6(4Z,7Z,10Z,13Z,16Z,19Z)/18:3(6Z,9Z,12Z)/0:0); DG(22:6(4Z,7Z,10Z,13Z,16Z,19Z)/18:3(9Z,12Z,15Z)/0:0); DG(22:6(4Z,7Z,10Z,13Z,16Z,19Z)/18:4(6Z,9Z,12Z,15Z)/0:0); DG(22:6(4Z,7Z,10Z,13Z,16Z,19Z)/20:0/0:0); DG(22:6(4Z,7Z,10Z,13Z,16Z,19Z)/20:1(11Z)/0:0); DG(22:6(4Z,7Z,10Z,13Z,16Z,19Z)/20:2(11Z,14Z)/0:0); DG(22:6(4Z,7Z,10Z,13Z,16Z,19Z)/20:3(5Z,8Z,11Z)/0:0); DG(22:6(4Z,7Z,10Z,13Z,16Z,19Z)/20:3(8Z,11Z,14Z)/0:0); DG(22:6(4Z,7Z,10Z,13Z,16Z,19Z)/20:4(5Z,8Z,11Z,14Z)/0:0); DG(22:6(4Z,7Z,10Z,13Z,16Z,19Z)/20:4(8Z,11Z,14Z,17Z)/0:0); DG(22:6(4Z,7Z,10Z,13Z,16Z,19Z)/20:5(5Z,8Z,11Z,14Z,17Z)/0:0); DG(22:6(4Z,7Z,10Z,13Z,16Z,19Z)/22:0/0:0); DG(22:6(4Z,7Z,10Z,13Z,16Z,19Z)/22:1(13Z)/0:0); DG(22:6(4Z,7Z,10Z,13Z,16Z,19Z)/22:2(13Z,16Z)/0:0); DG(22:6(4Z,7Z,10Z,13Z,16Z,19Z)/22:4(7Z,10Z,13Z,16Z)/0:0); DG(22:6(4Z,7Z,10Z,13Z,16Z,19Z)/22:5(4Z,7Z,10Z,13Z,16Z)/0:0); DG(22:6(4Z,7Z,10Z,13Z,16Z,19Z)/22:5(7Z,10Z,13Z,16Z,19Z)/0:0); DG(22:6(4Z,7Z,10Z,13Z,16Z,19Z)/22:6(4Z,7Z,10Z,13Z,16Z,19Z)/0:0); DG(22:6(4Z,7Z,10Z,13Z,16Z,19Z)/24:0/0:0); DG(22:6(4Z,7Z,10Z,13Z,16Z,19Z)/24:1(15Z)/0:0); DG(24:0/14:0/0:0); DG(24:0/14:1(9Z)/0:0); DG(24:0/15:0/0:0); DG(24:0/16:0/0:0); DG(24:0/16:1(9Z)/0:0); DG(24:0/18:0/0:0); DG(24:0/18:1(11Z)/0:0); DG(24:0/18:1(9Z)/0:0); DG(24:0/18:2(9Z,12Z)/0:0); DG(24:0/18:3(6Z,9Z,12Z)/0:0); DG(24:0/18:3(9Z,12Z,15Z)/0:0); DG(24:0/18:4(6Z,9Z,12Z,15Z)/0:0); DG(24:0/20:0/0:0); DG(24:0/20:1(11Z)/0:0); DG(24:0/20:2(11Z,14Z)/0:0); DG(24:0/20:3(5Z,8Z,11Z)/0:0); DG(24:0/20:3(8Z,11Z,14Z)/0:0); DG(24:0/20:4(5Z,8Z,11Z,14Z)/0:0); DG(24:0/20:4(8Z,11Z,14Z,17Z)/0:0); DG(24:0/20:5(5Z,8Z,11Z,14Z,17Z)/0:0); DG(24:0/22:0/0:0); DG(24:0/22:1(13Z)/0:0); DG(24:0/22:2(13Z,16Z)/0:0); DG(24:0/22:4(7Z,10Z,13Z,16Z)/0:0); DG(24:0/22:5(4Z,7Z,10Z,13Z,16Z)/0:0); DG(24:0/22:5(7Z,10Z,13Z,16Z,19Z)/0:0); DG(24:0/22:6(4Z,7Z,10Z,13Z,16Z,19Z)/0:0); DG(24:0/24:0/0:0); DG(24:0/24:1(15Z)/0:0); DG(24:1(15Z)/14:0/0:0); DG(24:1(15Z)/14:1(9Z)/0:0); DG(24:1(15Z)/15:0/0:0); DG(24:1(15Z)/16:0/0:0); DG(24:1(15Z)/16:1(9Z)/0:0); DG(24:1(15Z)/18:0/0:0); DG(24:1(15Z)/18:1(11Z)/0:0); DG(24:1(15Z)/18:1(9Z)/0:0); DG(24:1(15Z)/18:2(9Z,12Z)/0:0); DG(24:1(15Z)/18:3(6Z,9Z,12Z)/0:0); DG(24:1(15Z)/18:3(9Z,12Z,15Z)/0:0); DG(24:1(15Z)/18:4(6Z,9Z,12Z,15Z)/0:0); DG(24:1(15Z)/20:0/0:0); DG(24:1(15Z)/20:1(11Z)/0:0); DG(24:1(15Z)/20:2(11Z,14Z)/0:0); DG(24:1(15Z)/20:3(5Z,8Z,11Z)/0:0); DG(24:1(15Z)/20:3(8Z,11Z,14Z)/0:0); DG(24:1(15Z)/20:4(5Z,8Z,11Z,14Z)/0:0); DG(24:1(15Z)/20:4(8Z,11Z,14Z,17Z)/0:0); DG(24:1(15Z)/20:5(5Z,8Z,11Z,14Z,17Z)/0:0); DG(24:1(15Z)/22:0/0:0); DG(24:1(15Z)/22:1(13Z)/0:0); DG(24:1(15Z)/22:2(13Z,16Z)/0:0); DG(24:1(15Z)/22:4(7Z,10Z,13Z,16Z)/0:0); DG(24:1(15Z)/22:5(4Z,7Z,10Z,13Z,16Z)/0:0); DG(24:1(15Z)/22:5(7Z,10Z,13Z,16Z,19Z)/0:0); DG(24:1(15Z)/22:6(4Z,7Z,10Z,13Z,16Z,19Z)/0:0); DG(24:1(15Z)/24:0/0:0); DG(24:1(15Z)/24:1(15Z)/0:0); DG(O-16:0/18:0/0:0); DG(O-18:0/2:0/0:0); DG(14:0/0:0/14:0); DG(14:0/0:0/15:0); DG(14:0/0:0/16:0); DG(14:0/0:0/18:0); DG(14:0/0:0/20:0); DG(14:0/0:0/22:0); DG(14:0/0:0/24:0); DG(14:0/0:0/14:1n5); DG(14:0/0:0/16:1n7); DG(14:0/0:0/18:1n7); DG(14:0/0:0/18:1n9); DG(14:0/0:0/20:1n9); DG(14:0/0:0/20:3n9); DG(14:0/0:0/22:1n9); DG(14:0/0:0/24:1n9); DG(14:0/0:0/18:2n6); DG(14:0/0:0/18:3n6); DG(14:0/0:0/20:2n6); DG(14:0/0:0/20:3n6); DG(14:0/0:0/20:4n6); DG(14:0/0:0/22:2n6); DG(14:0/0:0/22:4n6); DG(14:0/0:0/22:5n6); DG(14:0/0:0/18:3n3); DG(14:0/0:0/18:4n3); DG(14:0/0:0/20:4n3); DG(14:0/0:0/20:5n3); DG(14:0/0:0/22:5n3); DG(14:0/0:0/22:6n3); DG(15:0/0:0/15:0); DG(15:0/0:0/16:0); DG(15:0/0:0/18:0); DG(15:0/0:0/20:0); DG(15:0/0:0/22:0); DG(15:0/0:0/24:0); DG(15:0/0:0/14:1n5); DG(15:0/0:0/16:1n7); DG(15:0/0:0/18:1n7); DG(15:0/0:0/18:1n9); DG(15:0/0:0/20:1n9); DG(15:0/0:0/20:3n9); DG(15:0/0:0/22:1n9); DG(15:0/0:0/24:1n9); DG(15:0/0:0/18:2n6); DG(15:0/0:0/18:3n6); DG(15:0/0:0/20:2n6); DG(15:0/0:0/20:3n6); DG(15:0/0:0/20:4n6); DG(15:0/0:0/22:2n6); DG(15:0/0:0/22:4n6); DG(15:0/0:0/22:5n6); DG(15:0/0:0/18:3n3); DG(15:0/0:0/18:4n3); DG(15:0/0:0/20:4n3); DG(15:0/0:0/20:5n3); DG(15:0/0:0/22:5n3); DG(15:0/0:0/22:6n3); DG(16:0/0:0/18:0); DG(16:0/0:0/20:0); DG(16:0/0:0/22:0); DG(16:0/0:0/24:0); DG(16:0/0:0/14:1n5); DG(16:0/0:0/16:1n7); DG(16:0/0:0/18:1n7); DG(16:0/0:0/18:1n9); DG(16:0/0:0/20:1n9); DG(16:0/0:0/20:3n9); DG(16:0/0:0/22:1n9); DG(16:0/0:0/24:1n9); DG(16:0/0:0/18:2n6); DG(16:0/0:0/18:3n6); DG(16:0/0:0/20:2n6); DG(16:0/0:0/20:3n6); DG(16:0/0:0/20:4n6); DG(16:0/0:0/22:2n6); DG(16:0/0:0/22:4n6); DG(16:0/0:0/22:5n6); DG(16:0/0:0/18:3n3); DG(16:0/0:0/18:4n3); DG(16:0/0:0/20:4n3); DG(16:0/0:0/20:5n3); DG(16:0/0:0/22:5n3); DG(16:0/0:0/22:6n3); DG(18:0/0:0/18:0); DG(18:0/0:0/20:0); DG(18:0/0:0/22:0); DG(18:0/0:0/24:0); DG(18:0/0:0/14:1n5); DG(18:0/0:0/16:1n7); DG(18:0/0:0/18:1n7); DG(18:0/0:0/18:1n9); DG(18:0/0:0/20:1n9); DG(18:0/0:0/20:3n9); DG(18:0/0:0/22:1n9); DG(18:0/0:0/24:1n9); DG(18:0/0:0/18:2n6); DG(18:0/0:0/18:3n6); DG(18:0/0:0/20:2n6); DG(18:0/0:0/20:3n6); DG(18:0/0:0/20:4n6); DG(18:0/0:0/22:2n6); DG(18:0/0:0/22:4n6); DG(18:0/0:0/22:5n6); DG(18:0/0:0/18:3n3); DG(18:0/0:0/18:4n3); DG(18:0/0:0/20:4n3); DG(18:0/0:0/20:5n3); DG(18:0/0:0/22:5n3); DG(18:0/0:0/22:6n3); DG(20:0/0:0/20:0); DG(20:0/0:0/22:0); DG(20:0/0:0/24:0); DG(20:0/0:0/14:1n5); DG(20:0/0:0/16:1n7); DG(20:0/0:0/18:1n7); DG(20:0/0:0/18:1n9); DG(20:0/0:0/20:1n9); DG(20:0/0:0/20:3n9); DG(20:0/0:0/22:1n9); DG(20:0/0:0/24:1n9); DG(20:0/0:0/18:2n6); DG(20:0/0:0/18:3n6); DG(20:0/0:0/20:2n6); DG(20:0/0:0/20:3n6); DG(20:0/0:0/20:4n6); DG(20:0/0:0/22:2n6); DG(20:0/0:0/22:4n6); DG(20:0/0:0/22:5n6); DG(20:0/0:0/18:3n3); DG(20:0/0:0/18:4n3); DG(20:0/0:0/20:4n3); DG(20:0/0:0/20:5n3); DG(20:0/0:0/22:5n3); DG(20:0/0:0/22:6n3); DG(22:0/0:0/22:0); DG(22:0/0:0/24:0); DG(22:0/0:0/14:1n5); DG(22:0/0:0/16:1n7); DG(22:0/0:0/18:1n7); DG(22:0/0:0/18:1n9); DG(22:0/0:0/20:1n9); DG(22:0/0:0/20:3n9); DG(22:0/0:0/22:1n9); DG(22:0/0:0/24:1n9); DG(22:0/0:0/18:2n6); DG(22:0/0:0/18:3n6); DG(22:0/0:0/20:2n6); DG(22:0/0:0/20:3n6); DG(22:0/0:0/20:4n6); DG(22:0/0:0/22:2n6); DG(22:0/0:0/22:4n6); DG(22:0/0:0/22:5n6); DG(22:0/0:0/18:3n3); DG(22:0/0:0/18:4n3); DG(22:0/0:0/20:4n3); DG(22:0/0:0/20:5n3); DG(22:0/0:0/22:5n3); DG(22:0/0:0/22:6n3); DG(24:0/0:0/24:0); DG(24:0/0:0/14:1n5); DG(24:0/0:0/16:1n7); DG(24:0/0:0/18:1n7); DG(24:0/0:0/18:1n9); DG(24:0/0:0/20:1n9); DG(24:0/0:0/20:3n9); DG(24:0/0:0/22:1n9); DG(24:0/0:0/24:1n9); DG(24:0/0:0/18:2n6); DG(24:0/0:0/18:3n6); DG(24:0/0:0/20:2n6); DG(24:0/0:0/20:3n6); DG(24:0/0:0/20:4n6); DG(24:0/0:0/22:2n6); DG(24:0/0:0/22:4n6); DG(24:0/0:0/22:5n6); DG(24:0/0:0/18:3n3); DG(24:0/0:0/18:4n3); DG(24:0/0:0/20:4n3); DG(24:0/0:0/20:5n3); DG(24:0/0:0/22:5n3); DG(24:0/0:0/22:6n3); DG(14:1n5/0:0/14:1n5); DG(14:1n5/0:0/16:1n7); DG(14:1n5/0:0/18:1n7); DG(14:1n5/0:0/18:1n9); DG(14:1n5/0:0/20:1n9); DG(14:1n5/0:0/20:3n9); DG(14:1n5/0:0/22:1n9); DG(14:1n5/0:0/24:1n9); DG(14:1n5/0:0/18:2n6); DG(14:1n5/0:0/18:3n6); DG(14:1n5/0:0/20:2n6); DG(14:1n5/0:0/20:3n6); DG(14:1n5/0:0/20:4n6); DG(14:1n5/0:0/22:2n6); DG(14:1n5/0:0/22:4n6); DG(14:1n5/0:0/22:5n6); DG(14:1n5/0:0/18:3n3); DG(14:1n5/0:0/18:4n3); DG(14:1n5/0:0/20:4n3); DG(14:1n5/0:0/20:5n3); DG(14:1n5/0:0/22:5n3); DG(14:1n5/0:0/22:6n3); DG(16:1n7/0:0/16:1n7); DG(16:1n7/0:0/18:1n7); DG(16:1n7/0:0/18:1n9); DG(16:1n7/0:0/20:1n9); DG(16:1n7/0:0/20:3n9); DG(16:1n7/0:0/22:1n9); DG(16:1n7/0:0/24:1n9); DG(16:1n7/0:0/18:2n6); DG(16:1n7/0:0/18:3n6); DG(16:1n7/0:0/20:2n6); DG(16:1n7/0:0/20:3n6); DG(16:1n7/0:0/20:4n6); DG(16:1n7/0:0/22:2n6); DG(16:1n7/0:0/22:4n6); DG(16:1n7/0:0/22:5n6); DG(16:1n7/0:0/18:3n3); DG(16:1n7/0:0/18:4n3); DG(16:1n7/0:0/20:4n3); DG(16:1n7/0:0/20:5n3); DG(16:1n7/0:0/22:5n3); DG(16:1n7/0:0/22:6n3); DG(18:1n7/0:0/18:1n7); DG(18:1n7/0:0/18:1n9); DG(18:1n7/0:0/20:1n9); DG(18:1n7/0:0/20:3n9); DG(18:1n7/0:0/22:1n9); DG(18:1n7/0:0/24:1n9); DG(18:1n7/0:0/18:2n6); DG(18:1n7/0:0/18:3n6); DG(18:1n7/0:0/20:2n6); DG(18:1n7/0:0/20:3n6); DG(18:1n7/0:0/20:4n6); DG(18:1n7/0:0/22:2n6); DG(18:1n7/0:0/22:4n6); DG(18:1n7/0:0/22:5n6); DG(18:1n7/0:0/18:3n3); DG(18:1n7/0:0/18:4n3); DG(18:1n7/0:0/20:4n3); DG(18:1n7/0:0/20:5n3); DG(18:1n7/0:0/22:5n3); DG(18:1n7/0:0/22:6n3); DG(18:1n9/0:0/18:1n9); DG(18:1n9/0:0/20:1n9); DG(18:1n9/0:0/20:3n9); DG(18:1n9/0:0/22:1n9); DG(18:1n9/0:0/24:1n9); DG(18:1n9/0:0/18:2n6); DG(18:1n9/0:0/18:3n6); DG(18:1n9/0:0/20:2n6); DG(18:1n9/0:0/20:3n6); DG(18:1n9/0:0/20:4n6); DG(18:1n9/0:0/22:2n6); DG(18:1n9/0:0/22:4n6); DG(18:1n9/0:0/22:5n6); DG(18:1n9/0:0/18:3n3); DG(18:1n9/0:0/18:4n3); DG(18:1n9/0:0/20:4n3); DG(18:1n9/0:0/20:5n3); DG(18:1n9/0:0/22:5n3); DG(18:1n9/0:0/22:6n3); DG(20:1n9/0:0/20:1n9); DG(20:1n9/0:0/20:3n9); DG(20:1n9/0:0/22:1n9); DG(20:1n9/0:0/24:1n9); DG(20:1n9/0:0/18:2n6); DG(20:1n9/0:0/18:3n6); DG(20:1n9/0:0/20:2n6); DG(20:1n9/0:0/20:3n6); DG(20:1n9/0:0/20:4n6); DG(20:1n9/0:0/22:2n6); DG(20:1n9/0:0/22:4n6); DG(20:1n9/0:0/22:5n6); DG(20:1n9/0:0/18:3n3); DG(20:1n9/0:0/18:4n3); DG(20:1n9/0:0/20:4n3); DG(20:1n9/0:0/20:5n3); DG(20:1n9/0:0/22:5n3); DG(20:1n9/0:0/22:6n3); DG(20:3n9/0:0/20:3n9); DG(20:3n9/0:0/22:1n9); DG(20:3n9/0:0/24:1n9); DG(20:3n9/0:0/18:2n6); DG(20:3n9/0:0/18:3n6); DG(20:3n9/0:0/20:2n6); DG(20:3n9/0:0/20:3n6); DG(20:3n9/0:0/20:4n6); DG(20:3n9/0:0/22:2n6); DG(20:3n9/0:0/22:4n6); DG(20:3n9/0:0/22:5n6); DG(20:3n9/0:0/18:3n3); DG(20:3n9/0:0/18:4n3); DG(20:3n9/0:0/20:4n3); DG(20:3n9/0:0/20:5n3); DG(20:3n9/0:0/22:5n3); DG(20:3n9/0:0/22:6n3); DG(22:1n9/0:0/22:1n9); DG(22:1n9/0:0/24:1n9); DG(22:1n9/0:0/18:2n6); DG(22:1n9/0:0/18:3n6); DG(22:1n9/0:0/20:2n6); DG(22:1n9/0:0/20:3n6); DG(22:1n9/0:0/20:4n6); DG(22:1n9/0:0/22:2n6); DG(22:1n9/0:0/22:4n6); DG(22:1n9/0:0/22:5n6); DG(22:1n9/0:0/18:3n3); DG(22:1n9/0:0/18:4n3); DG(22:1n9/0:0/20:4n3); DG(22:1n9/0:0/20:5n3); DG(22:1n9/0:0/22:5n3); DG(22:1n9/0:0/22:6n3); DG(24:1n9/0:0/24:1n9); DG(24:1n9/0:0/18:2n6); DG(24:1n9/0:0/18:3n6); DG(24:1n9/0:0/20:2n6); DG(24:1n9/0:0/20:3n6); DG(24:1n9/0:0/20:4n6); DG(24:1n9/0:0/22:2n6); DG(24:1n9/0:0/22:4n6); DG(24:1n9/0:0/22:5n6); DG(24:1n9/0:0/18:3n3); DG(24:1n9/0:0/18:4n3); DG(24:1n9/0:0/20:4n3); DG(24:1n9/0:0/20:5n3); DG(24:1n9/0:0/22:5n3); DG(24:1n9/0:0/22:6n3); DG(18:2n6/0:0/18:2n6); DG(18:2n6/0:0/18:3n6); DG(18:2n6/0:0/20:2n6); DG(18:2n6/0:0/20:3n6); DG(18:2n6/0:0/20:4n6); DG(18:2n6/0:0/22:2n6); DG(18:2n6/0:0/22:4n6); DG(18:2n6/0:0/22:5n6); DG(18:2n6/0:0/18:3n3); DG(18:2n6/0:0/18:4n3); DG(18:2n6/0:0/20:4n3); DG(18:2n6/0:0/20:5n3); DG(18:2n6/0:0/22:5n3); DG(18:2n6/0:0/22:6n3); DG(18:3n6/0:0/18:3n6); DG(18:3n6/0:0/20:2n6); DG(18:3n6/0:0/20:3n6); DG(18:3n6/0:0/20:4n6); DG(18:3n6/0:0/22:2n6); DG(18:3n6/0:0/22:4n6); DG(18:3n6/0:0/22:5n6); DG(18:3n6/0:0/18:3n3); DG(18:3n6/0:0/18:4n3); DG(18:3n6/0:0/20:4n3); DG(18:3n6/0:0/20:5n3); DG(18:3n6/0:0/22:5n3); DG(18:3n6/0:0/22:6n3); DG(20:2n6/0:0/20:2n6); DG(20:2n6/0:0/20:3n6); DG(20:2n6/0:0/20:4n6); DG(20:2n6/0:0/22:2n6); DG(20:2n6/0:0/22:4n6); DG(20:2n6/0:0/22:5n6); DG(20:2n6/0:0/18:3n3); DG(20:2n6/0:0/18:4n3); DG(20:2n6/0:0/20:4n3); DG(20:2n6/0:0/20:5n3); DG(20:2n6/0:0/22:5n3); DG(20:2n6/0:0/22:6n3); DG(20:3n6/0:0/20:3n6); DG(20:3n6/0:0/20:4n6); DG(20:3n6/0:0/22:2n6); DG(20:3n6/0:0/22:4n6); DG(20:3n6/0:0/22:5n6); DG(20:3n6/0:0/18:3n3); DG(20:3n6/0:0/18:4n3); DG(20:3n6/0:0/20:4n3); DG(20:3n6/0:0/20:5n3); DG(20:3n6/0:0/22:5n3); DG(20:3n6/0:0/22:6n3); DG(20:4n6/0:0/20:4n6); DG(20:4n6/0:0/22:2n6); DG(20:4n6/0:0/22:4n6); DG(20:4n6/0:0/22:5n6); DG(20:4n6/0:0/18:3n3); DG(20:4n6/0:0/18:4n3); DG(20:4n6/0:0/20:4n3); DG(20:4n6/0:0/20:5n3); DG(20:4n6/0:0/22:5n3); DG(20:4n6/0:0/22:6n3); DG(22:2n6/0:0/22:2n6); DG(22:2n6/0:0/22:4n6); DG(22:2n6/0:0/22:5n6); DG(22:2n6/0:0/18:3n3); DG(22:2n6/0:0/18:4n3); DG(22:2n6/0:0/20:4n3); DG(22:2n6/0:0/20:5n3); DG(22:2n6/0:0/22:5n3); DG(22:2n6/0:0/22:6n3); DG(22:4n6/0:0/22:4n6); DG(22:4n6/0:0/22:5n6); DG(22:4n6/0:0/18:3n3); DG(22:4n6/0:0/18:4n3); DG(22:4n6/0:0/20:4n3); DG(22:4n6/0:0/20:5n3); DG(22:4n6/0:0/22:5n3); DG(22:4n6/0:0/22:6n3); DG(22:5n6/0:0/22:5n6); DG(22:5n6/0:0/18:3n3); DG(22:5n6/0:0/18:4n3); DG(22:5n6/0:0/20:4n3); DG(22:5n6/0:0/20:5n3); DG(22:5n6/0:0/22:5n3); DG(22:5n6/0:0/22:6n3); DG(18:3n3/0:0/18:3n3); DG(18:3n3/0:0/18:4n3); DG(18:3n3/0:0/20:4n3); DG(18:3n3/0:0/20:5n3); DG(18:3n3/0:0/22:5n3); DG(18:3n3/0:0/22:6n3); DG(18:4n3/0:0/18:4n3); DG(18:4n3/0:0/20:4n3); DG(18:4n3/0:0/20:5n3); DG(18:4n3/0:0/22:5n3); DG(18:4n3/0:0/22:6n3); DG(20:4n3/0:0/20:4n3); DG(20:4n3/0:0/20:5n3); DG(20:4n3/0:0/22:5n3); DG(20:4n3/0:0/22:6n3); DG(20:5n3/0:0/20:5n3); DG(20:5n3/0:0/22:5n3); DG(20:5n3/0:0/22:6n3); DG(22:5n3/0:0/22:5n3); DG(22:5n3/0:0/22:6n3); DG(22:6n3/0:0/22:6n3); Diacylglycerol

Gene Ontology:
Process: signaling pathway; signaling; intracellular signaling pathway

References:
PMID 14702039, PMID 10470851, PMID 12871971